Pathway: Microbial metabolism in diverse environments - Candidatus Lokiarchaeum ossiferum (part 2 of 2)
KEGG pathway lob01120
Organism: Candidatus Lokiarchaeum ossiferum (Prokaryotes > Archaea > Promethearchaeota > Lokiarchaeum)
Derived from the reference map by orthology, which does not show that the pathway is active here.

Further reactions
* 4-Phospho-L-aspartate <=> L-Aspartate 4-semialdehyde. L-Aspartate 4-semialdehyde + Orthophosphate + NADP+ <=> 4-Phospho-L-aspartate + NADPH + H+ (R02291, EC 1.2.1.11). Catalysed by aspartate-semialdehyde dehydrogenase: NEF87_001621, NEF87_004083.
* D-Galacturonate <=> D-Tagaturonate (R01983, EC 5.3.1.12). Catalysed by glucuronate isomerase: NEF87_000768.
* 2-Oxo-2,3-dihydrofuran-5-acetate <=> 3-Oxoadipate. 2-Oxo-2,3-dihydrofuran-5-acetate + H2O <=> 3-Oxoadipate (R02991, EC 3.1.1.24). Catalysed by 3-oxoadipate enol-lactonase: NEF87_003021, NEF87_004572.
* CO <=> Acetyl-CoA. Acetyl-CoA + Tetrahydrosarcinapterin <=> CoA + 5-Methyl-H4SPT + CO (R10219). Catalysed by acetyl-CoA decarbonylase/synthase, CODH/ACS complex subunit beta: NEF87_001879; acetyl-CoA decarbonylase/synthase, CODH/ACS complex subunit delta: NEF87_003955; acetyl-CoA decarbonylase/synthase, CODH/ACS complex subunit gamma: NEF87_004234.
* Acetate <=> Acetyl-CoA. ATP + Acetate + CoA <=> ADP + Acetyl-CoA + Orthophosphate (R00229, EC 6.2.1.13). Catalysed by acetate---CoA ligase (ADP-forming) subunit alpha: NEF87_000084, NEF87_000598, NEF87_001755, NEF87_004163, NEF87_005013, NEF87_005014; acetate---CoA ligase (ADP-forming) subunit beta: NEF87_001575; acetate---CoA ligase (ADP-forming): NEF87_000610, NEF87_001703.
* Glycolate <=> Glyoxylate. Glycolate + NAD+ <=> Glyoxylate + NADH + H+ (R00717, EC 1.1.1.26). Catalysed by glyoxylate reductase: NEF87_004946.
* Pyruvate <=> Phosphoenolpyruvate. ATP + Pyruvate <=> ADP + Phosphoenolpyruvate (R00200, EC 2.7.1.40). Catalysed by pyruvate kinase: NEF87_004534.
* 3-Phosphonopyruvate <=> Phosphonoacetaldehyde. 3-Phosphonopyruvate <=> Phosphonoacetaldehyde + CO2 (R04053, EC 4.1.1.82). Catalysed by phosphonopyruvate decarboxylase: NEF87_004218.
* Pyruvate <=> Acetyl-CoA. Pyruvate + CoA + NAD+ <=> Acetyl-CoA + CO2 + NADH + H+ (R00209, EC 1.2.1.104). Catalysed by dihydrolipoyl dehydrogenase: NEF87_001197.
* Oxaloacetate <=> Phosphoenolpyruvate. GTP + Oxaloacetate <=> GDP + Phosphoenolpyruvate + CO2 (R00431, EC 4.1.1.32). Catalysed by phosphoenolpyruvate carboxykinase (GTP): NEF87_004107.
* Oxaloacetate <=> Phosphoenolpyruvate. ITP + Oxaloacetate <=> IDP + Phosphoenolpyruvate + CO2 (R00726, EC 4.1.1.32). Catalysed by phosphoenolpyruvate carboxykinase (GTP): NEF87_004107.
* L-Glutamate <=> L-Glutamine. 2 L-Glutamate + NADP+ <=> L-Glutamine + 2-Oxoglutarate + NADPH + H+ (R00114, EC 1.4.1.13). Catalysed by glutamate synthase (NADPH) small chain: NEF87_003529.
* L-Glutamate <=> 2-Oxoglutarate. L-Glutamate + NAD+ + H2O <=> 2-Oxoglutarate + Ammonia + NADH + H+ (R00243, EC 1.4.1.3). Catalysed by glutamate dehydrogenase (NAD(P)+): NEF87_004430, NEF87_004432.
* 2-Oxoglutarate <=> Succinyl-CoA. 2-Oxoglutarate + CoA + NAD+ <=> Succinyl-CoA + CO2 + NADH + H+ (R08549, EC 1.2.1.105). Catalysed by dihydrolipoyl dehydrogenase: NEF87_001197.
* L-Glutamate <=> L-Glutamyl-tRNA(Glu). tRNA(Glu) + L-Glutamate + ATP <=> L-Glutamyl-tRNA(Glu) + Diphosphate + AMP (R05578, EC 6.1.1.17). Catalysed by glutamyl-tRNA synthetase: NEF87_001985.
* (S)-4-Amino-5-oxopentanoate <=> 5-Aminolevulinate. 5-Aminolevulinate <=> (S)-4-Amino-5-oxopentanoate (R02272, EC 5.4.3.8). Catalysed by glutamate-1-semialdehyde 2,1-aminomutase: NEF87_000070, NEF87_001099.
* 3-Phospho-D-glycerate <=> 3-Phosphonooxypyruvate. 3-Phospho-D-glycerate + NAD+ <=> 3-Phosphonooxypyruvate + NADH + H+ (R01513, EC 1.1.1.95). Catalysed by D-3-phosphoglycerate dehydrogenase / 2-oxoglutarate reductase: NEF87_002044.
* Glycerone phosphate <=> Methylglyoxal. Glycerone phosphate <=> Methylglyoxal + Orthophosphate (R01016, EC 4.2.3.3). Catalysed by methylglyoxal synthase: NEF87_004059.
* D-Fructose 6-phosphate <=> D-Fructose 1,6-bisphosphate. Diphosphate + D-Fructose 6-phosphate <=> Orthophosphate + D-Fructose 1,6-bisphosphate (R00764, EC 2.7.1.90). Catalysed by ATP-dependent phosphofructokinase / diphosphate-dependent phosphofructokinase: NEF87_002428.
* D-Ribose 5-phosphate <=> 5-Phospho-alpha-D-ribose 1-diphosphate. ATP + D-Ribose 5-phosphate <=> AMP + 5-Phospho-alpha-D-ribose 1-diphosphate (R01049, EC 2.7.6.1). Catalysed by ribose-phosphate pyrophosphokinase: NEF87_004244.
* L-Serine <=> O-Acetyl-L-serine. L-Serine + Acetyl-CoA <=> O-Acetyl-L-serine + CoA (R00586, EC 2.3.1.30). Catalysed by serine O-acetyltransferase: NEF87_002849.
* Hydrogen sulfide + O-Acetyl-L-serine <=> Acetate + L-Cysteine. O-Acetyl-L-serine + Hydrogen sulfide <=> L-Cysteine + Acetate (R00897, EC 2.5.1.47). Catalysed by cysteine synthase: NEF87_002848.
* L-Serine <=> 5,10-Methylenetetrahydromethanopterin. L-Serine + 5,6,7,8-Tetrahydromethanopterin <=> 5,10-Methylenetetrahydromethanopterin + Glycine + H2O (R09099, EC 2.1.2.1). Catalysed by glycine hydroxymethyltransferase: NEF87_002112, NEF87_004047.
* 2-Phospho-D-glycerate <=> 3-Phospho-D-glycerate (R01518, EC 5.4.2.11, 5.4.2.12). Catalysed by 2,3-bisphosphoglycerate-independent phosphoglycerate mutase: NEF87_000615; 2,3-bisphosphoglycerate-dependent phosphoglycerate mutase: NEF87_004608.
* alpha-D-Glucose 6-phosphate <=> beta-D-Fructose 6-phosphate (R02740, EC 5.3.1.9). Catalysed by glucose-6-phosphate isomerase: NEF87_003874.
* Formate <=> CO2. Formate + Coenzyme F420 <=> CO2 + Reduced coenzyme F420 (R10797, EC 1.17.98.3). Catalysed by formate dehydrogenase (coenzyme F420) beta subunit: NEF87_000179.
* Formylmethanofuran <=> Formate. Formylmethanofuran + H2O <=> Formate + Methanofuran (R08060, EC 1.2.7.12). Catalysed by 4Fe-4S ferredoxin: NEF87_000190, NEF87_003201.
* Formaldehyde <=> 5,10-Methylenetetrahydromethanopterin. 5,6,7,8-Tetrahydromethanopterin + Formaldehyde <=> 5,10-Methylenetetrahydromethanopterin + H2O (R08058, EC 4.2.1.147). Catalysed by bifunctional enzyme Fae/Hps: NEF87_001004.
* 4-Cresol <=> 4-Hydroxybenzaldehyde. 4-Cresol + 4 Oxidized azurin + H2O <=> 4-Hydroxybenzaldehyde + 4 Reduced azurin + 4 H+ (R02675, EC 1.17.9.1). Catalysed by 4-cresol dehydrogenase (hydroxylating) flavoprotein subunit: NEF87_004856.
* L-Aspartate 4-semialdehyde <=> (2S,4S)-4-Hydroxy-2,3,4,5-tetrahydrodipicolinate. L-Aspartate 4-semialdehyde + Pyruvate <=> (2S,4S)-4-Hydroxy-2,3,4,5-tetrahydrodipicolinate + H2O (R10147, EC 4.3.3.7). Catalysed by 4-hydroxy-tetrahydrodipicolinate synthase: NEF87_001620.
* 3-Oxopimeloyl-CoA <=> Glutaryl-CoA. 3-Oxopimeloyl-CoA + CoA <=> Glutaryl-CoA + Acetyl-CoA (R05586, EC 2.3.1.16). Catalysed by acetyl-CoA acyltransferase: NEF87_001314.
* Ammonia <=> L-Glutamine. ATP + L-Glutamate + Ammonia <=> ADP + Orthophosphate + L-Glutamine (R00253, EC 6.3.1.2). Catalysed by glutamine synthetase: NEF87_001353, NEF87_001499.
* Acrylic acid <=> Propenoyl-CoA. Acetyl-CoA + Acrylic acid <=> Acetate + Propenoyl-CoA (R05509, EC 2.8.3.12). Catalysed by glutaconate CoA-transferase, subunit A: NEF87_000837; glutaconate CoA-transferase, subunit B: NEF87_000838.
* Acrylic acid <=> Acrylamide. Acrylic acid + Ammonia <=> Acrylamide + H2O (R05551, EC 3.5.1.4). Catalysed by amidase: NEF87_003826.
* Carbamoyl phosphate <=> Ammonia + CO2. ATP + Ammonia + HCO3- <=> ADP + Carbamoyl phosphate + H2O (R00150, EC 2.7.2.2). Catalysed by carbamate kinase: NEF87_004674.
* UDP-glucose <=> UDP-glucuronate. UDP-glucose + H2O + 2 NAD+ <=> UDP-glucuronate + 2 NADH + 2 H+ (R00286, EC 1.1.1.22). Catalysed by UDPglucose 6-dehydrogenase: NEF87_004130.
* O-Phospho-L-serine <=> L-Serine. O-Phospho-L-serine + H2O <=> L-Serine + Orthophosphate (R00582, EC 3.1.3.3). Catalysed by phosphoserine / homoserine phosphotransferase: NEF87_004707; phosphoserine phosphatase: NEF87_003766, NEF87_003827.
* Ethanol <=> Acetaldehyde. Ethanol + NAD+ <=> Acetaldehyde + NADH + H+ (R00754, EC 1.1.1.1, 1.1.1.71). Catalysed by alcohol dehydrogenase: NEF87_003609.
* D-Fructose <=> D-Fructose 1-phosphate. ATP + D-Fructose <=> ADP + D-Fructose 1-phosphate (R00866, EC 2.7.1.3). Catalysed by ketohexokinase: NEF87_003534.
* D-Fructose 1-phosphate <=> Glycerone phosphate. D-Fructose 1-phosphate <=> Glycerone phosphate + D-Glyceraldehyde (R02568, EC 4.1.2.13). Catalysed by fructose-bisphosphate aldolase, class II: NEF87_000622.
* D-Glucose 1-phosphate <=> alpha-D-Glucose. D-Glucose 1-phosphate + H2O <=> alpha-D-Glucose + Orthophosphate (R00947, EC 3.1.3.10). Catalysed by glucose-1-phosphatase: NEF87_001238.
* alpha-D-Glucose <=> beta-D-Glucose (R01602, EC 5.1.3.3). Catalysed by aldose 1-epimerase: NEF87_005007.
* D-Glucose 1-phosphate <=> alpha-D-Glucose 6-phosphate (R00959, EC 5.4.2.2). Catalysed by phosphomannomutase / phosphoglucomutase: NEF87_004030, NEF87_004644.
* Butanoyl-CoA <=> Crotonoyl-CoA. Butanoyl-CoA + FAD <=> FADH2 + Crotonoyl-CoA (R01175, EC 1.3.8.1). Catalysed by butyryl-CoA dehydrogenase: NEF87_002594.
* myo-Inositol <=> 2,4,6/3,5-Pentahydroxycyclohexanone. myo-Inositol + NAD+ <=> 2,4,6/3,5-Pentahydroxycyclohexanone + NADH + H+ (R01183, EC 1.1.1.18). Catalysed by myo-inositol 2-dehydrogenase / D-chiro-inositol 1-dehydrogenase: NEF87_005048.
* D-Glucuronate <=> D-Fructuronate (R01482, EC 5.3.1.12). Catalysed by glucuronate isomerase: NEF87_000768.
* L-Homoserine <=> O-Phospho-L-homoserine. ATP + L-Homoserine <=> ADP + O-Phospho-L-homoserine (R01771, EC 2.7.1.39). Catalysed by phosphoserine / homoserine phosphotransferase: NEF87_004707.
* O-Phospho-L-homoserine <=> L-Threonine. O-Phospho-L-homoserine + H2O <=> L-Threonine + Orthophosphate (R01466, EC 4.2.3.1). Catalysed by threonine synthase: NEF87_004518, NEF87_004708.
* L-Threonine <=> Glycine. L-Threonine <=> Glycine + Acetaldehyde (R00751, EC 4.1.2.48). Catalysed by threonine aldolase: NEF87_003467.
* L-Homoserine <=> L-Aspartate 4-semialdehyde. L-Homoserine + NAD+ <=> L-Aspartate 4-semialdehyde + NADH + H+ (R01773, EC 1.1.1.3). Catalysed by homoserine dehydrogenase: NEF87_003455.
* L-Homoserine <=> L-Aspartate 4-semialdehyde. L-Homoserine + NADP+ <=> L-Aspartate 4-semialdehyde + NADPH + H+ (R01775, EC 1.1.1.3). Catalysed by homoserine dehydrogenase: NEF87_003455.
* L-Homoserine <=> O-Succinyl-L-homoserine. Succinyl-CoA + L-Homoserine <=> CoA + O-Succinyl-L-homoserine (R01777, EC 2.3.1.46). Catalysed by homoserine O-acetyltransferase/O-succinyltransferase: NEF87_001977.
* N-Succinyl-LL-2,6-diaminoheptanedioate <=> LL-2,6-Diaminoheptanedioate. N-Succinyl-LL-2,6-diaminoheptanedioate + H2O <=> Succinate + LL-2,6-Diaminoheptanedioate (R02734, EC 3.5.1.18). Catalysed by succinyl-diaminopimelate desuccinylase: NEF87_002243.
* LL-2,6-Diaminoheptanedioate <=> meso-2,6-Diaminoheptanedioate (R02735, EC 5.1.1.7). Catalysed by diaminopimelate epimerase: NEF87_001617.
* meso-2,6-Diaminoheptanedioate <=> L-Lysine. meso-2,6-Diaminoheptanedioate <=> L-Lysine + CO2 (R00451, EC 4.1.1.20). Catalysed by diaminopimelate decarboxylase: NEF87_001618, NEF87_002655.
* L-Fuculose 1-phosphate <=> (S)-Lactaldehyde + Glycerone phosphate. L-Fuculose 1-phosphate <=> Glycerone phosphate + (S)-Lactaldehyde (R02262, EC 4.1.2.17). Catalysed by L-fuculose-phosphate aldolase: NEF87_001100, NEF87_003185.
* 7-Methyl-3-oxo-6-octenoyl-CoA <=> 5-Methylhex-4-enoyl-CoA + Acetyl-CoA. 7-Methyl-3-oxo-6-octenoyl-CoA + CoA <=> 5-Methylhex-4-enoyl-CoA + Acetyl-CoA (R08091, EC 2.3.1.16). Catalysed by acetyl-CoA acyltransferase: NEF87_001314.
* 5-Methyl-3-oxo-4-hexenoyl-CoA <=> 3-Methylcrotonyl-CoA. 5-Methyl-3-oxo-4-hexenoyl-CoA + CoA <=> 3-Methylcrotonyl-CoA + Acetyl-CoA (R08095, EC 2.3.1.16). Catalysed by acetyl-CoA acyltransferase: NEF87_001314.
* 2,3,4,5-Tetrahydrodipicolinate <=> (2S,4S)-4-Hydroxy-2,3,4,5-tetrahydrodipicolinate. 2,3,4,5-Tetrahydrodipicolinate + NAD+ + H2O <=> (2S,4S)-4-Hydroxy-2,3,4,5-tetrahydrodipicolinate + NADH + H+ (R04198, EC 1.17.1.8). Catalysed by 4-hydroxy-tetrahydrodipicolinate reductase: NEF87_001619.
* 2,3,4,5-Tetrahydrodipicolinate <=> (2S,4S)-4-Hydroxy-2,3,4,5-tetrahydrodipicolinate. 2,3,4,5-Tetrahydrodipicolinate + NADP+ + H2O <=> (2S,4S)-4-Hydroxy-2,3,4,5-tetrahydrodipicolinate + NADPH + H+ (R04199, EC 1.17.1.8). Catalysed by 4-hydroxy-tetrahydrodipicolinate reductase: NEF87_001619.
* Protoanemonin <=> cis-Acetylacrylate. Protoanemonin + H2O <=> cis-Acetylacrylate (R05510, EC 3.1.1.45). Catalysed by carboxymethylenebutenolidase: NEF87_000486.
* cis-4-Carboxymethylenebut-2-en-4-olide <=> 2-Maleylacetate. cis-4-Carboxymethylenebut-2-en-4-olide + H2O <=> 2-Maleylacetate (R03893, EC 3.1.1.45). Catalysed by carboxymethylenebutenolidase: NEF87_000486.
* Chloroacetic acid <=> Glycolate. Chloroacetic acid + H2O <=> Glycolate + Hydrochloric acid (R05287, EC 3.8.1.2). Catalysed by 2-haloacid dehalogenase: NEF87_000265.
* Benzoylacetyl-CoA <=> Benzoyl-CoA. Benzoylacetyl-CoA + CoA <=> Benzoyl-CoA + Acetyl-CoA (R05506, EC 2.3.1.16). Catalysed by acetyl-CoA acyltransferase: NEF87_001314.
* cis-2-Chloro-4-carboxymethylenebut-2-en-1,4-olide <=> 2-Chloromaleylacetate. cis-2-Chloro-4-carboxymethylenebut-2-en-1,4-olide + H2O <=> 2-Chloromaleylacetate (R05511, EC 3.1.1.45). Catalysed by carboxymethylenebutenolidase: NEF87_000486.
* trans-4-Carboxymethylenebut-2-en-4-olide <=> 2-Maleylacetate. trans-4-Carboxymethylenebut-2-en-4-olide + H2O <=> 2-Maleylacetate (R06838, EC 3.1.1.45). Catalysed by carboxymethylenebutenolidase: NEF87_000486.
* 2,5-Dichloro-carboxymethylenebut-2-en-4-olide <=> 2,5-Dichloro-4-oxohex-2-enedioate. 2,5-Dichloro-carboxymethylenebut-2-en-4-olide + H2O <=> 2,5-Dichloro-4-oxohex-2-enedioate (R06835, EC 3.1.1.45). Catalysed by carboxymethylenebutenolidase: NEF87_000486.
* 2-Phenylacetamide <=> Phenylacetic acid. 2-Phenylacetamide + H2O <=> Phenylacetic acid + Ammonia (R02540, EC 3.5.1.4). Catalysed by amidase: NEF87_003826.
* 3-Hydroxy-5-oxohexanoate <=> 3-Hydroxy-5-oxohexanoyl-CoA. 3-Hydroxy-5-oxohexanoate + Acetyl-CoA <=> 3-Hydroxy-5-oxohexanoyl-CoA + Acetate (R07832, EC 2.8.3.8). Catalysed by acetate CoA/acetoacetate CoA-transferase alpha subunit: NEF87_002604; acetate CoA/acetoacetate CoA-transferase beta subunit: NEF87_002603.
* Benzamide <=> Benzoate. Benzamide + H2O <=> Benzoate + Ammonia (R05590, EC 3.5.1.4). Catalysed by amidase: NEF87_003826.
* 2,4-Diamino-6-nitrotoluene <=> 2,4-Diamino-6-hydroxylaminotoluene (R08034, EC 1.2.7.1). Catalysed by pyruvate ferredoxin oxidoreductase alpha subunit: NEF87_002421, NEF87_002874; pyruvate ferredoxin oxidoreductase beta subunit: NEF87_002288, NEF87_002422, NEF87_002873; pyruvate ferredoxin oxidoreductase delta subunit: NEF87_002290, NEF87_002420; pyruvate ferredoxin oxidoreductase gamma subunit: NEF87_002875; 2-oxoisovalerate/pyruvate ferredoxin oxidoreductase gamma subunit: NEF87_002291, NEF87_002419.
* Links (R)-(+)-Citronellal and Citronellate. (R)-(+)-Citronellal + NAD+ + H2O <=> Citronellate + NADH + H+ (R08087, EC 1.2.1.-). Catalysed by citronellol/citronellal dehydrogenase: NEF87_001020.
* Links (S)-(-)-Citronellal and Citronellate. (S)-(-)-Citronellal + NAD+ + H2O <=> Citronellate + NADH + H+ (R08096, EC 1.2.1.-). Catalysed by citronellol/citronellal dehydrogenase: NEF87_001020.
* 5-Fluoromuconolactone <=> 2-Maleylacetate. 5-Fluoromuconolactone + H2O <=> 2-Maleylacetate + Hydrofluoric acid (R08120, EC 3.1.1.45). Catalysed by carboxymethylenebutenolidase: NEF87_000486.
* 4-Fluoromuconolactone <=> 2-Maleylacetate. 4-Fluoromuconolactone + H2O <=> 2-Maleylacetate + Hydrofluoric acid (R08121, EC 3.1.1.45). Catalysed by carboxymethylenebutenolidase: NEF87_000486.
* 2,3,5-Trichlorodienelactone <=> 2,3,5-Trichloromaleylacetate. 2,3,5-Trichlorodienelactone + H2O <=> 2,3,5-Trichloromaleylacetate (R09136, EC 3.1.1.45). Catalysed by carboxymethylenebutenolidase: NEF87_000486.
* 3-Chloro-2-methyldienelactone <=> 3-Chloro-2-methylmaleylacetate. 3-Chloro-2-methyldienelactone + H2O <=> 3-Chloro-2-methylmaleylacetate (R09220, EC 3.1.1.45). Catalysed by carboxymethylenebutenolidase: NEF87_000486.
* 2-Chloro-5-methyl-cis-dienelactone <=> 2-Chloro-5-methylmaleylacetate. 2-Chloro-5-methyl-cis-dienelactone + H2O <=> 2-Chloro-5-methylmaleylacetate (R09222, EC 3.1.1.45). Catalysed by carboxymethylenebutenolidase: NEF87_000486.
* Cholesterol <=> Cholest-4-en-3-one. Cholesterol + NAD+ <=> Cholest-4-en-3-one + NADH + H+ (R09920, EC 1.1.1.145, 5.3.3.1). Catalysed by 3beta-hydroxy-Delta5-steroid dehydrogenase / steroid Delta-isomerase: NEF87_000807.
* 1D-chiro-Inositol <=> 1-Keto-D-chiro-inositol. 1D-chiro-Inositol + NAD+ <=> 1-Keto-D-chiro-inositol + NADH + H+ (R09951, EC 1.1.1.369). Catalysed by myo-inositol 2-dehydrogenase / D-chiro-inositol 1-dehydrogenase: NEF87_005048.
* Links beta-Citronellol and (R)-(+)-Citronellal. beta-Citronellol + NAD+ <=> (R)-(+)-Citronellal + NADH + H+ (R10125, EC 1.1.1.-). Catalysed by citronellol/citronellal dehydrogenase: NEF87_001020.
* Links (-)-Citronellol and (S)-(-)-Citronellal. (-)-Citronellol + NAD+ <=> (S)-(-)-Citronellal + NADH + H+ (R10126, EC 1.1.1.-). Catalysed by citronellol/citronellal dehydrogenase: NEF87_001020.
* 2,4-Dimethylphenol <=> 4-Hydroxy-3-methylbenzaldehyde. 2,4-Dimethylphenol + 4 Oxidized azurin + H2O <=> 4-Hydroxy-3-methylbenzaldehyde + 4 Reduced azurin + 4 H+ (R11194, EC 1.17.9.1). Catalysed by 4-cresol dehydrogenase (hydroxylating) flavoprotein subunit: NEF87_004856.
* 3,24-Dioxocholest-4-en-26-oyl-CoA <=> 3-Oxochol-4-en-24-oyl-CoA. 3,24-Dioxocholest-4-en-26-oyl-CoA + CoA <=> 3-Oxochol-4-en-24-oyl-CoA + Propanoyl-CoA (R13467, EC 2.3.1.16). Catalysed by acetyl-CoA acyltransferase: NEF87_001314.
* 3,22-Dioxochol-4-en-24-oyl-CoA <=> 3-Oxopregnene-20-carboxyl-CoA. 3,22-Dioxochol-4-en-24-oyl-CoA + CoA <=> 3-Oxopregnene-20-carboxyl-CoA + Acetyl-CoA (R13471, EC 2.3.1.16). Catalysed by acetyl-CoA acyltransferase: NEF87_001314.
* 3-[(3aS,4S,5R,7aS)-5-Hydroxy-7a-methyl-1-oxooctahydro-1H-inden-4-yl]-3-oxopropanoyl-CoA <=> (3aS,4S,5R,7aS)-5-Hydroxy-7a-methyl-1-oxooctahydro-1H-indene-4-carboxyl-CoA + Acetyl-CoA. 3-[(3aS,4S,5R,7aS)-5-Hydroxy-7a-methyl-1-oxooctahydro-1H-inden-4-yl]-3-oxopropanoyl-CoA + CoA <=> (3aS,4S,5R,7aS)-5-Hydroxy-7a-methyl-1-oxooctahydro-1H-indene-4-carboxyl-CoA + Acetyl-CoA (R13479, EC 2.3.1.16). Catalysed by acetyl-CoA acyltransferase: NEF87_001314.
* 9-Carboxy-6-methyl-3,7-dioxononanoyl-CoA <=> 7-Carboxy-4-methyl-5-oxoheptanoyl-CoA. 9-Carboxy-6-methyl-3,7-dioxononanoyl-CoA + CoA <=> 7-Carboxy-4-methyl-5-oxoheptanoyl-CoA + Acetyl-CoA (R13483, EC 2.3.1.16). Catalysed by acetyl-CoA acyltransferase: NEF87_001314.

Other genes on the map
* NEF87_003883: hypothetical protein [K26933; EC 4.2.99.25]
